AGORA2 Salmonella enterica subsp enterica serovar Agona str 22 H 04, a genome-scale metabolic model of Salmonella enterica subsp enterica serovar Agona str 22 H 04: subsystems with one or two reactions

Toluene degradation
- (Hydroxymethylphenyl)succinyl-CoA + NAD+ <=> Benzoylsuccinyl-CoA + H+ + NADH in the cytosol. (3S)-3-Hydroxyacyl-CoA:NAD+ oxidoreductase, encoded by SA22_RS22915 or SA22_RS26005.
- 4-Methylmuconolactone <=> 3-Methylmuconolactone in the cytosol. 4-Carboxymethyl-4-methylbut-2-en-1,4-olide methylmutase, encoded by WP_000098736.1.

Carbon fixation pathways in prokaryotes
- 3-hydroxypropanoyl-CoA(4-) <=> H2O + acryloyl-CoA(4-) in the cytosol. 3-Hydroxypropionyl-CoA hydro-lyase, encoded by (SA22_RS26005 or SA22_RS22915) or (SA22_RS16710 or WP_001069128.1).

alpha-Linolenic acid metabolism
- 8-[(1R,2R)-3-Oxo-2-{(Z)-pent-2-enyl}cyclopentyl]octanoate + NADP+ <=> 9(S),13(S)-12-Oxo-PDA + H+ + NADPH in the cytosol. 8-[(1R,2R)-3-oxo-2-{(Z)-pent-2-enyl}cyclopentyl]octanoate:NADP+ 4-oxidoreductase, encoded by WP_000814346.1.

Glycine, serine and threonine metabolism
- 2-Aminobut-2-enoate + H2O <=> 2-Oxobutanoate + Ammonium in the cytosol. 2-Aminobut-2-enoate aminohydrolase (spontaneous), encoded by SA22_RS16395.

Phosphonate and phosphinate metabolism
- (2-Aminoethyl)phosphonate + Pyruvate => L-alanine + Phosphonoacetaldehyde in the cytosol. 2 aminoethylphosphonate pyruvate transaminase (EC 2.6.1.37), encoded by SA22_RS10355.

Atrazine degradation
- Biuret + H2O <=> Allophanate + Ammonium in the cytosol. biuret amidohydrolase, encoded by SA22_RS27515 or WP_000114987.1.
- Biuret + H2O + H+ <=> CO2 + Ammonium + Urea in the cytosol. Biuret amidohydrolase, encoded by SA22_RS27515 or WP_000114987.1.

Transport, extracellular
- Benzamide [extracellular space] <=> Benzamide [periplasm]. Benzamide diffusion extracellular to periplasm, no gene assigned.

Benzoate degradation
- cis-1,2-dihydroxycyclohexa-3,5-diene-1-carboxylate + NAD+ => Catechol + CO2 + H+ + NADH in the cytosol. 1,2-dihydrodihydroxybenzoate dehydrogenase (EC 1.3.1.25), encoded by WP_001112174.1.
- 4-Carboxy-2-hydroxymuconate semialdehyde + H2O <=> 4-Carboxy-2-oxo-4-pentenoate + Formate + H+ in the cytosol. 4-Carboxy-2-hydroxymuconate semialdehyde Hydrolase, encoded by WP_001098923.1 or SA22_RS22635.

C5-branched dibasic acid metabolism
- (3S)-Citryl-CoA <=> Acetyl-CoA + H+ + Oxaloacetate in the cytosol. (3S)-citryl-CoA oxaloacetate-lyase (acetyl-CoA-forming), encoded by WP_000478653.1 or SA22_RS21275.

Oxidative phosphorylation
- 2 Ferrocytochrome C + Hydrogen peroxide + 2 H+ => 2 Ferricytochrome c + 2 H2O in the cytosol. Cytochrome c peroxidase (EC 1.11.1.5), encoded by WP_000724476.1.
- H2O + Diphosphate => H+ + 2 phosphate in the cytosol. Inorganic Diphosphatase (EC 3.6.1.1), encoded by (WP_000055079.1 or SA22_RS25320) or WP_001231950.1.

Biosynthesis of siderophore group nonribosomal peptides
- H2O + Isochorismate => 2,3-Dihydro-2,3-dihydroxybenzoate + Pyruvate in the cytosol. isochorismatase (EC 3.3.2.1), encoded by SA22_RS11115 or WP_001007164.1.
- 2,3-Dihydro-2,3-dihydroxybenzoate + NAD+ <=> 2,3-Dihydroxybenzoate + H+ + NADH in the cytosol. 2,3-dihydro-2,3-dihydroxybenzoate dehydrogenase (EC 1.3.1.28), encoded by SA22_RS11120.

Nicotine degradation
- 2,6-Dihydroxypseudooxynicotine + H2O <=> 2,6-Dihydroxypyridine + 4-Methylaminobutyrate + H+ in the cytosol. 2,6-dihydroxypseudooxynicotine hydrolase, encoded by SA22_RS22635 or WP_001098923.1.
- 2,3-Dimethylmalate <=> Propionate + Pyruvate in the cytosol. 2,3-Dimethylmalate pyruvate-lyase, encoded by WP_000640013.1.

tRNA Charging
- L-Glutamyl-tRNA(Glu) + H+ + NADPH => L-Glutamate 1-semialdehyde + NADP+ + tRNA (Glu) in the cytosol. glutamyl-tRNA reductase (EC 1.2.1.70), encoded by SA22_RS17185 or WP_000173208.1.
- ATP + L-glutamate + tRNA (Glu) => AMP + L-Glutamyl-tRNA(Glu) + Diphosphate in the cytosol. Glutamyl-tRNA synthetase (EC 6.1.1.17), encoded by SA22_RS22790.

Inorganic ion metabolism
- Mercury + NADP+ <=> H+ + Hg2+ + NADPH in the cytosol. Hg:NADP+ oxidoreductase, encoded by SA22_RS22510.

Xylene degradation
- 2-Hydroxy-6-oxo-7-methylocta-2,4-dienoate + H2O <=> H+ + Isobutyrate, 2-Methylpropanoate + 2-Oxopent-4-enoate in the cytosol. 2-Hydroxy-6-oxo-7-methylocta-2,4-dienoate acylhydrolase, encoded by SA22_RS22635 or WP_001098923.1.
- Acetate + H+ + 2-Oxopent-4-enoate <=> 2-Hydroxy-6-oxo-hept-2,4-dienoate + H2O in the cytosol. 2-hydroxymuconic semi-aldehyde (m-xylene), encoded by WP_001098923.1 or SA22_RS22635.

Arachidonic acid metabolism
- 5(S)-HPETE(1-) + 2 Reduced glutathione => 5(S)-HETE + Oxidized glutathione + H2O in the cytosol. Glutathione Peroxidase (EC 1.11.1.9), encoded by WP_001181566.1 or SA22_RS09130.

Histone phosphorylation
- Protein serine <=> [Protein]-D-serine in the cytosol. [Protein]-L-serine epimerase, encoded by WP_000201803.1 or SA22_RS23955.
- ATP + Protein histidine => ADP + H+ + Protein N-pros-phosphohistidine in the cytosol. ATP:protein-L-histidine N(pi)-phosphotransferase, encoded by WP_000095689.1 or SA22_RS14040 or SA22_RS23160.

Limonene and pinene degradation
- cis-2-Methyl-5-isopropylhexa-2,5-dienal + H2O + NAD+ <=> cis-2-Methyl-5-isopropylhexa-2,5-dienoic acid + 2 H+ + NADH in the cytosol. cis-2-Methyl-5-isopropylhexa-2,5-dienal dehydrogenase, encoded by SA22_RS12095 or WP_000799940.1 or WP_001289141.1.
- H2O + NAD+ + trans-2-Methyl-5-isopropylhexa-2,5-dienal <=> 2 H+ + NADH + trans-2-Methyl-5-isopropylhexa-2,5-dienoic acid in the cytosol. trans-2-Methyl-5-isopropylhexa-2,5-dienal dehydrogenase, encoded by SA22_RS12095 or WP_000799940.1 or WP_001289141.1.

Naphthalene degradation
- 2-Methylnaphthalene + Fumarate => Naphthyl-2-methyl-succinic acid in the cytosol. Spore photoproduct lyase (EC 4.1.99.-), encoded by WP_001076978.1.
- Naphthyl-2-methyl-succinic acid + Succinyl-CoA <=> Naphthyl-2-methyl-succinyl-CoA + Succinate in the cytosol. Acetyl-CoA:acetoacetyl-CoA transferase, alpha subunit (EC 2.8.3.8) (EC 2.8.3.-), encoded by SA22_RS09210 and SA22_RS09210.

D-Arginine and D-ornithine metabolism
- Ornithine <=> D-ornithinium(1+) in the cytosol. Ornithine racemase, encoded by SA22_RS26005 or SA22_RS22915.

Oxalate metabolism
- ATP + CoA + H+ + oxalate(2-) <=> AMP + oxalyl-CoA + Diphosphate in the cytosol. Oxalate:CoA ligase (AMP-forming) (EC 6.2.1.8), encoded by WP_000153653.1 or SA22_RS22605.

Cyanoamino acid metabolism
- (Z)-Phenylacetaldehyde oxime <=> Benzyl cyanide + H2O in the cytosol. (Z)-phenylacetaldehyde-oxime hydro-lyase, encoded by SA22_RS17060 or SA22_RS17675 or WP_006771248.1.

Aminophosphonate metabolism
- H2O + Phosphonoacetaldehyde => Acetaldehyde + phosphate in the cytosol. phosphonoacetaldehyde hydrolase (EC 3.11.1.1), encoded by WP_001079739.1 or SA22_RS10360.

CoA catabolism
- H2O + pantetheine => cysteaminium + (R)-Pantothenate in the cytosol. (R)-Pantetheine Amidohydrolase (EC 3.5.1.92), encoded by WP_000368450.1 or SA22_RS20745.
- N-[(R)-pantothenoyl]-L-cysteinate + ATP <=> N-((R)-4-Phosphopantothenoyl)-L-cysteine + ADP + H+ in the cytosol. ATP:Pantothenate 4-Phosphotransferase (EC 2.7.1.33), encoded by SA22_RS15025.

Lipoate metabolism
- ATP + Lipoate <=> lipoyl-AMP(1-) + Diphosphate in the cytosol. RE1944 (EC 2.3.1.65), encoded by SA22_RS16010 or SA22_RS16005.

Phosphatidylinositol phosphate metabolism
- H2O + 1-phosphatidyl-1D-myo-inositol 3-phosphate(3-) <=> 1-phosphatidyl-1D-myo-inositol(1-) + phosphate in the cytosol. RE3270C, encoded by WP_000106854.1.

Carbon fixation in photosynthetic organisms
- H2O + Sedoheptulose 1,7-bisphosphate => phosphate + Sedoheptulose 7-phosphate in the cytosol. Sedoheptulose 1,7-bisphosphate 1-phosphohydrolase, encoded by SA22_RS22405.

Isoquinoline alkaloid biosynthesis
- S-Adenosyl-L-methionine + Phospholipid olefinic fatty acid <=> S-Adenosyl-L-homocysteine + H+ + Phospholipid methylene fatty acid in the cytosol. S-Adenosyl-L-methionine:unsaturated-phospholipid methyltransferase, encoded by SA22_RS25945.

Bile acid synthesis
- NAD+ + 5beta-cholestane-3alpha,7alpha,26-triol <=> H+ + NADH + 3alpha,7alpha-dihydroxy-5beta-cholestan-26-al in the cytosol. Alcohol Dehydrogenase Bile Acid Biosynthesis, encoded by SA22_RS24970 or SA22_RS18175 or SA22_RS19095 or WP_000864936.1 or WP_000152567.1.